Glycosaminoglycan degradation in Streptococcus pyogenes serotype M4 (strain MGAS10750)
Subsystem of Path2Models BMID000000140608, a genome-scale metabolic model of Streptococcus pyogenes serotype M4 (strain MGAS10750). It holds 2 reactions and 3 genes.
The model assigns no subsystems; reactions are grouped by the KEGG pathway of their KEGG reaction, so a group may be only a fragment of its pathway. Arrows are two-way because the pipeline did not curate directions.

1. MNXR17586_i, EC 3.2.1.35
   H2O + MNXM9283 <-> N-Acetylgalactosamine + MNXM9321  (intracellular)
   Genes: MGAS10750_Spy0615 or MGAS10750_Spy1285 or MGAS10750_Spy1423

2. MNXR60523_i, EC 3.2.1.35
   H2O + MNXM7898 <-> MNXM9321 + N-Acetylgalactosamine 4-sulfate  (intracellular)
   Genes: MGAS10750_Spy0615 or MGAS10750_Spy1285 or MGAS10750_Spy1423

Genes: MGAS10750_Spy0615, MGAS10750_Spy1285, MGAS10750_Spy1423